One subsystem of R_bromii_L263 (cumbof/muODE), a genome-scale metabolic model of an organism or community that the file does not name: 12 reactions and 2 genes.

1. Adenosine:phosphate alpha-D-ribosyltransferase, EC 2.4.2.1
   Phosphate + Adenosine <=> Adenine + Ribose 1-phosphate  (cytosol)
   Genes: NZ_DS480316_1_200

2. Deoxyadenosine:orthophosphate ribosyltransferase, EC 2.4.2.1
   Phosphate + Deoxyadenosine <=> Adenine + deoxyribose-1-phosphate  (cytosol)
   Genes: NZ_DS480316_1_200

3. Deoxyguanosine:orthophosphate ribosyltransferase, EC 2.4.2.1
   Phosphate + Deoxyguanosine <=> Guanine + deoxyribose-1-phosphate  (cytosol)
   Genes: NZ_DS480316_1_200

4. guanosine:phosphate alpha-D-ribosyltransferase, EC 2.4.2.1
   Phosphate + Guanosine <=> Ribose 1-phosphate + Guanine  (cytosol)
   Genes: NZ_DS480316_1_200

5. inosine:phosphate alpha-D-ribosyltransferase, EC 2.4.2.1
   Phosphate + Inosine <=> Ribose 1-phosphate + HYXN  (cytosol)
   Genes: NZ_DS480316_1_200

6. Deoxyinosine:orthophosphate ribosyltransferase, EC 2.4.2.1
   Phosphate + Deoxyinosine <=> HYXN + deoxyribose-1-phosphate  (cytosol)
   Genes: NZ_DS480316_1_200

7. deoxyuridine:orthophosphate 2-deoxy-D-ribosyltransferase, EC 2.4.2.3, 2.4.2.2
   Phosphate + Deoxyuridine <=> Uracil + deoxyribose-1-phosphate  (cytosol)
   Genes: NZ_DS480316_1_200

8. purine-nucleoside:phosphate ribosyltransferase, EC 2.4.2.1
   Phosphate + Nebularine <=> Ribose 1-phosphate + Purine  (cytosol)
   Genes: NZ_DS480316_1_200

9. N-Ribosylnicotinamide:orthophosphate ribosyltransferase, EC 2.4.2.1
   Phosphate + N-Ribosylnicotinamide => H+ + Ribose 1-phosphate + Nicotinamide  (cytosol)
   Genes: NZ_DS480316_1_200

10. Nicotinate D-ribonucleoside:orthophosphate ribosyltransferase, EC 2.4.2.1
   Phosphate + Nicotinate D-ribonucleoside => H+ + Ribose 1-phosphate + Niacin  (cytosol)
   Genes: NZ_DS480316_1_200

11. Xanthosine:orthophosphate ribosyltransferase, EC 2.4.2.1
   Phosphate + Xanthosine => Ribose 1-phosphate + XAN  (cytosol)
   Genes: NZ_DS480316_1_200

12. fluoroacetaldehyde:NAD+ oxidoreductase, EC 1.2.1.69
   H2O + NAD + Fluoroacetaldehyde <=> 2 H+ + NADH + HFA  (cytosol)
   Genes: NZ_DS480327_1_38

Genes: NZ_DS480316_1_200, NZ_DS480327_1_38

Subsystem: fluoroacetate and fluorothreonine biosynthesis